Alternate Carbon, Ascorbate and Aldarate Metabolism in an organism or community that the file does not name
Subsystem of universal_model_io (krotlkpt/D_glgC_FBA), a genome-scale metabolic model of an organism or community that the file does not name. It holds 5 reactions.
The model file names no subsystems; reactions are grouped by the subsystem or pathway that their identifiers have in BiGG, VMH, KEGG or MetaCyc, so a group may be only a fragment of its pathway.

1. Glucoronate dehydrogenase
   D-Glucuronate + H2O + NAD+ -> D-Glucarate + 2 H+ + NADH  (cytosol)

2. 5 dehydro 4 deoxyglucarate dehydratase   decarboxylating
   5-Dehydro-4-deoxy-D-glucarate + H+ -> 2 5 Dioxopentanoate C5H5O4 + CO2 + H2O  (cytosol)

3. Ketoglutarate semialdehyde dehydrogenase
   2 5 Dioxopentanoate C5H5O4 + H2O + NADP+ -> 2-Oxoglutarate + 2 H+ + NADPH  (cytosol)

4. 2 5 diketo D gluconate reductase
   2,5-diketo-D-gluconate + H+ + NADPH -> 2-Dehydro-D-gluconate + NADP+  (cytosol)

5. Galacturonate dehydrogenase
   D-Galacturonate + H2O + NAD+ -> D-Galactarate + 2 H+ + NADH  (cytosol)